Path2Models BMID000000140620: Glycerolipid metabolism
Organism: Komagataella pastoris (strain GS115 / ATCC 20864)
14 reactions and 19 genes.
The model assigns no subsystems; reactions are grouped by the KEGG pathway of their KEGG reaction, so a group may be only a fragment of its pathway. Arrows are two-way because the pipeline did not curate directions.

reaction | equation | compartment | EC | gene rule | PMID
ATP:(R)-glycerate 3-phosphotransferase | H(+) + 3-phospho-D-glycerate + ADP ⇌ D-glycerate + ATP | intracellular | 2.7.1.31 | PAS_chr4_0938 | -
D-Glyceraldehyde:NAD+ oxidoreductase | H2O + D-glyceraldehyde + NAD(+) ⇌ 2 H(+) + NADH(2-) + D-glycerate | intracellular | 1.2.1.3 | PAS_chr1_4_0064 or PAS_chr2_1_0853 or PAS_chr3_0987 or PAS_chr4_0043 | -
ATP:glycerone phosphotransferase | H(+) + ADP + glycerone phosphate ⇌ ATP + glycerone | intracellular | 2.7.1.29 | PAS_chr3_0841 | -
Glycerol:NADP+ oxidoreductase | H(+) + D-glyceraldehyde + NADPH ⇌ NADP(+) + alditol | intracellular | 1.1.1.1, 1.1.1.2, 1.1.1.21, 1.1.1.72 | PAS_chr1_1_0357 or PAS_chr4_0576 | -
ATP:glycerol 3-phosphotransferase | H(+) + sn-glycerol 3-phosphate(2-) + ADP ⇌ ATP + alditol | intracellular | 2.7.1.30 | PAS_chr4_0783 | -
sn-glycerol-3-phosphate phosphohydrolase | H2O + sn-glycerol 3-phosphate(2-) ⇌ alditol + phosphate | intracellular | 3.1.3.21 | PAS_chr4_0783 | -
Phospholipid:1,2-diacyl-sn-glycerol O-acyltransferase | H(+) + phospholipid derivative + 1,2-diacyl-sn-glycerol ⇌ a triacylglycerol + monoacylglycerol phosphate | intracellular | 2.3.1.158 | PAS_chr2_1_0878 | -
triacylglycerol acylhydrolase | H2O + a triacylglycerol ⇌ H(+) + 1,2-diacyl-sn-glycerol + fatty acid anion | intracellular | 3.1.1.3, 3.1.1.34, 3.1.1.79 | PAS_chr2_1_0279 or PAS_chr2_1_0466 or PAS_chr2_1_0794 | -
1,2-diacyl-sn-glycerol 3-phosphate phosphohydrolase | 1,2-diacyl-sn-glycerol + phosphate ⇌ a 1,2-diacylglycerol-3-phosphate + H2O | intracellular | 3.1.3.4, 3.1.3.81 | PAS_chr3_0512 or PAS_chr3_0072 | -
acyl-CoA:1-acyl-sn-glycerol-3-phosphate 2-O-acyltransferase | a 1,2-diacylglycerol-3-phosphate + CoA ⇌ 1-acyl-sn-glycerol 3-phosphate + acyl-CoA | intracellular | 2.3.1.51 | PAS_chr1_3_0156 or PAS_chr2_1_0466 or PAS_chr3_0271 | -
acyl-CoA:sn-glycerol-3-phosphate 1-O-acyltransferase | CoA + 1-acyl-sn-glycerol 3-phosphate ⇌ acyl-CoA + sn-glycerol 3-phosphate(2-) | intracellular | 2.3.1.15 | PAS_chr1_3_0081 or PAS_chr3_0073 | -
acyl-CoA:1,2-diacyl-sn-glycerol O-acyltransferase | CoA + a triacylglycerol ⇌ acyl-CoA + 1,2-diacyl-sn-glycerol | intracellular | 2.3.1.20 | PAS_chr2_1_0279 or PAS_chr2_1_0466 or PAS_chr2_1_0794 | -
1,2-diacyl-sn-glycerol acylhydrolase | H2O + 1,2-diacyl-sn-glycerol ⇌ H(+) + a monoacylglycerol + fatty acid anion | intracellular | 3.1.1.-, 3.1.1.3, 3.1.1.79 | PAS_chr2_1_0279 or PAS_chr2_1_0466 or PAS_chr2_1_0794 | -
ATP:1,2-diacylglycerol 3-phosphotransferase | H(+) + a 1,2-diacylglycerol-3-phosphate + ADP ⇌ ATP + 1,2-diacyl-sn-glycerol | intracellular | 2.7.1.107 | PAS_chr3_0072 or PAS_chr3_0512 | -